# Nitrogen cycle - Enterobacter ludwigii EN-119
KEGG pathway elg01310
Organism: Enterobacter ludwigii EN-119 (Prokaryotes > Bacteria > Enterobacteria > Enterobacter)
The steps and any description are KEGG's general ones. This genome's genes are matched to them by orthology.
Class: Pathway map

This map is essentially the same as map00910 Nitrogen metabolism, but an emphasis here is how chemical compounds are transformed as a biogeochemical cycle and how different microorganisms are involved in specific transformation processes represented by KEGG module M numbers. They include: nitrogen fixation of converting atmospheric nitrogen to ammonia by diazotrophs, such as Rhizobium and Klebsiella, nitrification or oxidation of ammonia to nitrite and nitrate by denitrifying bacteria, such as Nitrosospira, denitrification or reduction of nitrate ultimately to molecular nitrogen by denitrifying bacteria, such as Pseudomonas, dissimilatory nitrate reduction from nitrate to ammonia by many bacteria including Enterobacteria, and annamox or anaerobic ammonium oxidation for conversion of nitrite and ammonium ion directly to molecular nitrogen by certain Planctomycetota. In the nitrogen cycle, eukaryotes are involved only in the energy-consuming assimilatory nitrate reduction. More details of organism groups responsible for each transformation step can be viewed from Taxonomy mapping.

Dissimilatory nitrate reduction, nitrate => ammonia (module M00530, complete in this genome):
1) Nitrate => Nitrite. Nitrite + Acceptor + H2O <=> Nitrate + Reduced acceptor (R00798, EC 1.7.99.-). Catalysed by nitrate reductase / nitrite oxidoreductase, alpha subunit: BH714_07780, BH714_08905; nitrate reductase / nitrite oxidoreductase, beta subunit: BH714_07785, BH714_08900; assimilatory nitrate reductase catalytic subunit: BH714_08930; nitrate reductase gamma subunit: BH714_07795, BH714_08890. Alternatively: Nitrate + Hydroquinone <=> Nitrite + Quinone + H2O (R09497, EC 1.7.5.1). Catalysed by nitrate reductase / nitrite oxidoreductase, alpha subunit: BH714_07780, BH714_08905; nitrate reductase / nitrite oxidoreductase, beta subunit: BH714_07785, BH714_08900; nitrate reductase gamma subunit: BH714_07795, BH714_08890.
2) Nitrite => Ammonia. Ammonia + 3 NAD+ + 2 H2O <=> Nitrite + 3 NADH + 3 H+ (R00787, EC 1.7.1.15, 1.7.1.4). Catalysed by nitrite reductase [NAD(P)H]: BH714_08935; nitrite reductase (NADH) large subunit: BH714_13640; nitrite reductase (NADH) small subunit: nirD (BH714_13645).

Modules complete in this genome:
Assimilatory nitrate reduction, nitrate => ammonia (M00531)
Dissimilatory nitrate reduction, nitrate => ammonia (M00530)
